Path2Models BMID000000142039: D-Arginine and D-ornithine metabolism
Organism: Renibacterium salmoninarum (strain ATCC 33209 / DSM 20767 / JCM 11484 / NBRC 15589 / NCIMB 2235)
3 reactions.
The model assigns no subsystems; reactions are grouped by the KEGG pathway of their KEGG reaction, so a group may be only a fragment of its pathway. Arrows are two-way because the pipeline did not curate directions.

reaction | equation | compartment | EC | gene rule | PMID
MNXR7280_i: D-threo-2,4-diaminopentanoate:NADP+ oxidoreductase(deaminating) | H(+) + NH4(+) + 2-amino-4-oxopentanoic acid zwitterion + NADPH <-> (2R,4S)-2,4-diazaniumylpentanoate + H2O + NADP(+) | intracellular | 1.2.1.12, 1.4.1.12 | - | -
MNXR6775_i: D-Ornithine 4,5-aminomutase | D-ornithinium(1+) <-> (2R,4S)-2,4-diazaniumylpentanoate | intracellular | 5.4.3.5 | - | -
MNXR6486_i: ornithine racemase | L-ornithinium(1+) <-> D-ornithinium(1+) | intracellular | 5.1.1.10, 5.1.1.12, 5.1.1.9 | - | -